Path2Models BMID000000142610: Biosynthesis of vancomycin group antibiotics
Organism: Salmonella enterica subsp. enterica serovar Typhimurium str. U288
1 reaction and 4 genes.
The model assigns no subsystems; reactions are grouped by the KEGG pathway of their KEGG reaction, so a group may be only a fragment of its pathway. Arrows are two-way because the pipeline did not curate directions.

1. dTDPglucose 4,6-hydro-lyase (MNXR5009_i), EC 4.2.1.46
   H2O + dTDP-4-dehydro-6-deoxy-alpha-D-glucose <-> dTDP-alpha-D-glucose  (intracellular)
   Genes: STU288_06870 or STU288_19795 or MetaCyc_GH9O_931_MONOMER or MetaCyc_GH9O_4857_MONOMER

Genes: STU288_06870, STU288_19795, MetaCyc_GH9O_931_MONOMER, MetaCyc_GH9O_4857_MONOMER